One subsystem of 244362.0 (lanl/friendlyNets), a genome-scale metabolic model of Ruminococcus sp. YE71: 7 reactions and 10 genes.
The model file names no subsystems; reactions are grouped by the subsystem or pathway that their identifiers have in BiGG, VMH, KEGG or MetaCyc, so a group may be only a fragment of its pathway.

- Phosphate + Maltose ⇌ beta-D-Glucose 1-phosphate + D-Glucose in the cytosol. Maltose:phosphate 1-beta-D-glucosyltransferase (EC 2.4.1.8), encoded by SFW38500.1 or SFW15791.1.
- Maltose + Maltotetraose ⇌ D-Glucose + Maltopentaose in the cytosol. Amylomaltase (maltotetraose) (EC 2.4.1.25, 2.4.1.8, 3.2.1.20), encoded by SFW15813.1.
- Maltose + Maltopentaose ⇌ Maltohexaose + D-Glucose in the cytosol. Amylomaltase (maltopentaose) (EC 2.4.1.25, 2.4.1.8, 3.2.1.20), encoded by SFW15813.1.
- Amylotriose + Maltose ⇌ D-Glucose + Maltotetraose in the cytosol. Amylomaltase (maltotriose) (EC 2.4.1.25, 2.4.1.8, 3.2.1.20), encoded by SFW15813.1.
- Phosphate + CELB ⇌ D-Glucose + Glucose-1-phosphate in the cytosol. cellobiose:phosphate alpha-D-glucosyltransferase (EC 2.4.1.20), encoded by SFW22331.1.
- ATP + Glucose-1-phosphate → ADPglucose + PPi in the cytosol. ATP:alpha-D-glucose-1-phosphate adenylyltransferase (EC 2.7.7.27), encoded by SFW45400.1 and SFW45407.1.
- CELB + H2O → 2 D-Glucose in the cytosol. cellobiose glucohydrolase (EC 3.2.1.21, 3.2.1.74), encoded by SFW29770.1 or SFW40005.1 or SFW30265.1 or SFW19164.1.

Subsystem: Starch and sucrose metabolism